Pathway: Carbon metabolism - Variovorax sp. 38R
KEGG pathway vav01200
Organism: Variovorax sp. 38R (Prokaryotes > Bacteria > Betaproteobacteria > Variovorax)
The steps and any description are KEGG's general ones. This genome's genes are matched to them by orthology.
Only part of this genome's gene assignments is listed here.
Class: Pathway map

Carbon metabolism is the most basic aspect of life. This map presents an overall view of central carbon metabolism, where the number of carbons is shown for each compound denoted by a circle, excluding a cofactor (CoA, CoM, THF, or THMPT) that is replaced by an asterisk. The map contains carbon utilization pathways of glycolysis (map00010), pentose phosphate pathway (map00030), and citrate cycle (map00020), and six known carbon fixation pathways (map00710 and map00720) as well as some pathways of methane metabolism (map00680). The six carbon fixation pathways are: (1) reductive pentose phosphate cycle (Calvin cycle) in plants and cyanobacteria that perform oxygenic photosynthesis, (2) reductive citrate cycle in photosynthetic green sulfur bacteria and some chemolithoautotrophs, (3) 3-hydroxypropionate bi-cycle in photosynthetic green nonsulfur bacteria, two variants of 4-hydroxybutyrate pathways in Crenarchaeota called (4) hydroxypropionate-hydroxybutyrate cycle and (5) dicarboxylate-hydroxybutyrate cycle, and (6) reductive acetyl-CoA pathway in methanogenic bacteria.

## Glycolysis (Embden-Meyerhof pathway), glucose => pyruvate (module M00001, complete in this genome)
1. alpha-D-Glucose => alpha-D-Glucose 6-phosphate. Reaction R01786 or R02189 or R09085.
2. alpha-D-Glucose 6-phosphate <=> D-Fructose 6-phosphate (R13199, EC 5.3.1.9). Catalysed by glucose-6-phosphate isomerase: pgi (IG196_03905).
3. D-Fructose 6-phosphate => D-Fructose 1,6-bisphosphate. Reaction R00756 or R05805.
4. D-Fructose 1,6-bisphosphate <=> Glycerone phosphate + D-Glyceraldehyde 3-phosphate. Reaction R01068.
5. Glycerone phosphate <=> D-Glyceraldehyde 3-phosphate. D-Glyceraldehyde 3-phosphate <=> Glycerone phosphate (R01015, EC 5.3.1.1). Catalysed by triosephosphate isomerase (TIM): IG196_20010.
6. D-Glyceraldehyde 3-phosphate <=> 3-Phospho-D-glyceroyl phosphate. D-Glyceraldehyde 3-phosphate + Orthophosphate + NAD+ <=> 3-Phospho-D-glyceroyl phosphate + NADH + H+ (R01061, EC 1.2.1.12). Catalysed by glyceraldehyde 3-phosphate dehydrogenase (phosphorylating): gap (IG196_30455).
7. 3-Phospho-D-glyceroyl phosphate <=> 3-Phospho-D-glycerate. Reaction R01512.
8. 3-Phospho-D-glycerate <=> 2-Phospho-D-glycerate. 2-Phospho-D-glycerate <=> 3-Phospho-D-glycerate (R01518, EC 5.4.2.11). Catalysed by 2,3-bisphosphoglycerate-dependent phosphoglycerate mutase: gpmA (IG196_23845).
9. 2-Phospho-D-glycerate <=> Phosphoenolpyruvate. 2-Phospho-D-glycerate <=> Phosphoenolpyruvate + H2O (R00658, EC 4.2.1.11). Catalysed by enolase 1/2/3: eno (IG196_10540).
10. Phosphoenolpyruvate => Pyruvate. ATP + Pyruvate <=> ADP + Phosphoenolpyruvate (R00200, EC 2.7.1.40). Catalysed by pyruvate kinase: pyk (IG196_29655).

## Pentose phosphate pathway, oxidative phase, glucose-6P => ribulose-5P (module M00006, complete in this genome)
1. beta-D-Glucose 6-phosphate => D-Glucono-1,5-lactone 6-phosphate. beta-D-Glucose 6-phosphate + NADP+ <=> D-Glucono-1,5-lactone 6-phosphate + NADPH + H+ (R02736, EC 1.1.1.363, 1.1.1.49). Catalysed by glucose-6-phosphate 1-dehydrogenase: zwf (IG196_03870). Alternatively: beta-D-Glucose 6-phosphate + NAD+ <=> D-Glucono-1,5-lactone 6-phosphate + NADH + H+ (R10907, EC 1.1.1.363). Catalysed by glucose-6-phosphate 1-dehydrogenase: zwf.
2. D-Glucono-1,5-lactone 6-phosphate => 6-Phospho-D-gluconate. D-Glucono-1,5-lactone 6-phosphate + H2O <=> 6-Phospho-D-gluconate (R02035, EC 3.1.1.31). Catalysed by 6-phosphogluconolactonase: IG196_04925.
3. 6-Phospho-D-gluconate => D-Ribulose 5-phosphate. 6-Phospho-D-gluconate + NADP+ <=> D-Ribulose 5-phosphate + CO2 + NADPH + H+ (R01528, EC 1.1.1.44). Catalysed by 6-phosphogluconate dehydrogenase: gnd (IG196_09465). Alternatively: 6-Phospho-D-gluconate + NAD+ <=> D-Ribulose 5-phosphate + CO2 + NADH + H+ (R10221, EC 1.1.1.343). Catalysed by 6-phosphogluconate dehydrogenase: gnd.

## Pentose phosphate pathway, non-oxidative phase, fructose-6P => ribose-5P (module M00007, complete in this genome)
1. D-Fructose 6-phosphate + D-Glyceraldehyde 3-phosphate <=> D-Erythrose 4-phosphate + D-Xylulose 5-phosphate (R01067, EC 2.2.1.1). Catalysed by transketolase: IG196_02235.
2. D-Erythrose 4-phosphate + D-Fructose 6-phosphate <=> Sedoheptulose 7-phosphate + D-Glyceraldehyde 3-phosphate. Reaction R08575.
3. Sedoheptulose 7-phosphate + D-Glyceraldehyde 3-phosphate <=> D-Ribose 5-phosphate + D-Xylulose 5-phosphate (R01641, EC 2.2.1.1). Catalysed by transketolase: IG196_02235.
4. D-Xylulose 5-phosphate <=> D-Ribulose 5-phosphate. D-Ribulose 5-phosphate <=> D-Xylulose 5-phosphate (R01529, EC 5.1.3.1). Catalysed by ribulose-phosphate 3-epimerase: rpe (IG196_01525).
5. D-Ribulose 5-phosphate <=> D-Ribose 5-phosphate. D-Ribose 5-phosphate <=> D-Ribulose 5-phosphate (R01056, EC 5.3.1.6). Catalysed by ribose 5-phosphate isomerase A: rpiA (IG196_17945).

## Glycine cleavage system (module M00621, complete in this genome)
1. Glycine + Lipoylprotein <=> [Protein]-S8-aminomethyldihydrolipoyllysine + CO2 (R03425, EC 1.4.4.2). Catalysed by glycine cleavage system P protein (glycine dehydrogenase): gcvP (IG196_11455).
2. [Protein]-S8-aminomethyldihydrolipoyllysine + Tetrahydrofolate <=> Dihydrolipoylprotein + 5,10-Methylenetetrahydrofolate + Ammonia (R04125, EC 2.1.2.10). Catalysed by glycine cleavage system T protein (aminomethyltransferase): gcvT (IG196_11465).
3. Dihydrolipoylprotein => Lipoylprotein. Dihydrolipoylprotein + NAD+ <=> Lipoylprotein + NADH + H+ (R03815, EC 1.8.1.4). Catalysed by dihydrolipoyl dehydrogenase: lpdA (IG196_17845), lpdA (IG196_17900).
4. From the substrate of step 2: Glycine + Tetrahydrofolate => Ammonia + 5,10-Methylenetetrahydrofolate. Glycine + Tetrahydrofolate + NAD+ <=> 5,10-Methylenetetrahydrofolate + Ammonia + CO2 + NADH + H+ (R01221, EC 1.4.1.27). Catalysed by glycine cleavage system P protein (glycine dehydrogenase): gcvP; dihydrolipoyl dehydrogenase: lpdA; glycine cleavage system T protein (aminomethyltransferase): gcvT; glycine cleavage system H protein: gcvH (IG196_11460).

## Glyoxylate cycle (module M00012, complete in this genome)
1. Acetyl-CoA + Oxaloacetate <=> Citrate. Citrate + CoA <=> Acetyl-CoA + H2O + Oxaloacetate (R00351, EC 2.3.3.1, 2.3.3.5). Catalysed by citrate synthase: IG196_05530, gltA (IG196_06315); 2-methylcitrate synthase: prpC (IG196_22950).
2. Citrate => cis-Aconitate. Reaction R01325.
3. cis-Aconitate => Isocitrate. Reaction R01900.
4. Isocitrate => Glyoxylate. Isocitrate <=> Succinate + Glyoxylate (R00479, EC 4.1.3.1). Catalysed by isocitrate/methylisocitrate lyase: aceA (IG196_19545).
5. Acetyl-CoA + Glyoxylate <=> (S)-Malate. (S)-Malate + CoA <=> Acetyl-CoA + H2O + Glyoxylate (R00472, EC 2.3.3.9). Catalysed by malate synthase: IG196_01275.
6. (S)-Malate <=> Oxaloacetate. Reaction R00342.

## Cysteine biosynthesis, serine => cysteine (module M00021, complete in this genome)
1. L-Serine => O-Acetyl-L-serine. L-Serine + Acetyl-CoA <=> O-Acetyl-L-serine + CoA (R00586, EC 2.3.1.30). Catalysed by serine O-acetyltransferase: cysE (IG196_20350).
2. O-Acetyl-L-serine + Hydrogen sulfide => L-Cysteine. O-Acetyl-L-serine + Hydrogen sulfide <=> L-Cysteine + Acetate (R00897, EC 2.5.1.47). Catalysed by cysteine synthase: cysK (IG196_02715).

## Serine biosynthesis, glycerate-3P => serine (module M00020, partly present)
1. 3-Phospho-D-glycerate => 3-Phosphonooxypyruvate. Reaction R01513.
2. 3-Phosphonooxypyruvate => O-Phospho-L-serine. O-Phospho-L-serine + 2-Oxoglutarate <=> 3-Phosphonooxypyruvate + L-Glutamate (R04173, EC 2.6.1.52). Catalysed by phosphoserine aminotransferase: serC (IG196_07915).
3. O-Phospho-L-serine => L-Serine. O-Phospho-L-serine + H2O <=> L-Serine + Orthophosphate (R00582, EC 3.1.3.3). Catalysed by phosphoserine phosphatase: serB (IG196_13580).

## Further reactions
- Acetyl-CoA => Malonyl-CoA. ATP + Acetyl-CoA + HCO3- <=> ADP + Orthophosphate + Malonyl-CoA (R00742, EC 6.4.1.2). Catalysed by acetyl-CoA carboxylase, biotin carboxylase subunit: accC (IG196_03150); acetyl-CoA carboxylase carboxyl transferase subunit alpha: IG196_12875; acetyl-CoA carboxylase carboxyl transferase subunit beta: IG196_06260.
- 3-Hydroxypropionyl-CoA => Propenoyl-CoA. 3-Hydroxypropionyl-CoA <=> Propenoyl-CoA + H2O (R03045, EC 4.2.1.17). Catalysed by 3-hydroxyacyl-CoA dehydrogenase / enoyl-CoA hydratase / 3-hydroxybutyryl-CoA epimerase / enoyl-CoA isomerase: fadB (IG196_26725).
- Propanoyl-CoA => (S)-Methylmalonyl-CoA. ATP + Propanoyl-CoA + HCO3- <=> ADP + Orthophosphate + (S)-Methylmalonyl-CoA (R01859, EC 6.4.1.3). Catalysed by propionyl-CoA carboxylase alpha subunit: accC (IG196_18160).
- (R)-Methylmalonyl-CoA <=> Succinyl-CoA (R00833, EC 5.4.99.2). Catalysed by methylmalonyl-CoA mutase: scpA (IG196_18180); methylmalonyl-CoA mutase, C-terminal domain: IG196_24670.
- Succinate <=> Fumarate. Quinone + Succinate <=> Hydroquinone + Fumarate (R02164, EC 1.3.5.1). Catalysed by succinate dehydrogenase cytochrome b subunit: sdhC (IG196_06340); succinate dehydrogenase membrane anchor subunit: sdhD (IG196_06335).
- Fumarate <=> (S)-Malate. (S)-Malate <=> Fumarate + H2O (R01082, EC 4.2.1.2). Catalysed by fumarate hydratase, class I: IG196_13235; fumarate hydratase, class II: fumC (IG196_13255).
- Crotonoyl-CoA <=> (S)-3-Hydroxybutanoyl-CoA. (S)-3-Hydroxybutanoyl-CoA <=> Crotonoyl-CoA + H2O (R03026, EC 4.2.1.17). Catalysed by 3-hydroxyacyl-CoA dehydrogenase / enoyl-CoA hydratase / 3-hydroxybutyryl-CoA epimerase / enoyl-CoA isomerase: fadB.
- (S)-3-Hydroxybutanoyl-CoA <=> Acetoacetyl-CoA. (S)-3-Hydroxybutanoyl-CoA + NAD+ <=> Acetoacetyl-CoA + NADH + H+ (R01975, EC 1.1.1.35). Catalysed by 3-hydroxyacyl-CoA dehydrogenase / enoyl-CoA hydratase / 3-hydroxybutyryl-CoA epimerase / enoyl-CoA isomerase: fadB.
- Acetoacetyl-CoA <=> Acetyl-CoA. 2 Acetyl-CoA <=> CoA + Acetoacetyl-CoA (R00238, EC 2.3.1.9). Catalysed by acetyl-CoA C-acetyltransferase: IG196_26745, IG196_26800.
- Pyruvate => Phosphoenolpyruvate. ATP + Pyruvate + H2O <=> AMP + Phosphoenolpyruvate + Orthophosphate (R00199, EC 2.7.9.2). Catalysed by pyruvate, water dikinase: ppsA (IG196_10155).
- Phosphoenolpyruvate => Oxaloacetate. Orthophosphate + Oxaloacetate <=> H2O + Phosphoenolpyruvate + CO2 (R00345, EC 4.1.1.31). Catalysed by phosphoenolpyruvate carboxylase: ppc (IG196_06025).
- Succinate <=> Succinyl-CoA. ATP + Succinate + CoA <=> ADP + Orthophosphate + Succinyl-CoA (R00405, EC 6.2.1.5). Catalysed by succinyl-CoA synthetase alpha subunit: sucD (IG196_30140); succinyl-CoA synthetase beta subunit: sucC (IG196_30145).
- Acetoacetyl-CoA <=> (R)-3-Hydroxybutanoyl-CoA. (R)-3-Hydroxybutanoyl-CoA + NADP+ <=> Acetoacetyl-CoA + NADPH + H+ (R01977, EC 1.1.1.36). Catalysed by acetoacetyl-CoA reductase: phbB (IG196_17285), phbB (IG196_18545).
- Hydrogen peroxide => Oxygen. 2 Hydrogen peroxide <=> Oxygen + 2 H2O (R00009, EC 1.11.1.6). Catalysed by catalase: IG196_01545, IG196_08210.
- Glyoxylate + L-Glutamate => 2-Oxoglutarate + Glycine. Glycine + 2-Oxoglutarate <=> Glyoxylate + L-Glutamate (R00372, EC 2.6.1.44). Catalysed by alanine-glyoxylate transaminase / serine-glyoxylate transaminase / serine-pyruvate transaminase: IG196_14625.
- Glyoxylate => Glycine. L-Alanine + Glyoxylate <=> Pyruvate + Glycine (R00369, EC 2.6.1.44). Catalysed by alanine-glyoxylate transaminase / serine-glyoxylate transaminase / serine-pyruvate transaminase: IG196_14625.
- L-Serine + Glyoxylate <=> Hydroxypyruvate + Glycine (R00588, EC 2.6.1.45). Catalysed by alanine-glyoxylate transaminase / serine-glyoxylate transaminase / serine-pyruvate transaminase: IG196_14625.
- Acetate => Acetyl-CoA. ATP + Acetate + CoA <=> AMP + Diphosphate + Acetyl-CoA (R00235, EC 6.2.1.1). Catalysed by acetyl-CoA synthetase: acs (IG196_13275).
- 10-Formyltetrahydrofolate => 5,10-Methenyltetrahydrofolate. 5,10-Methenyltetrahydrofolate + H2O <=> 10-Formyltetrahydrofolate + H+ (R01655, EC 3.5.4.9). Catalysed by methylenetetrahydrofolate dehydrogenase (NADP+) / methenyltetrahydrofolate cyclohydrolase: folD (IG196_17930).
- 5,10-Methenyltetrahydrofolate => 5,10-Methylenetetrahydrofolate. 5,10-Methylenetetrahydrofolate + NADP+ <=> 5,10-Methenyltetrahydrofolate + NADPH (R01220, EC 1.5.1.5). Catalysed by methylenetetrahydrofolate dehydrogenase (NADP+) / methenyltetrahydrofolate cyclohydrolase: folD.
- 5,10-Methylenetetrahydrofolate => 5-Methyltetrahydrofolate. 5-Methyltetrahydrofolate + NAD+ <=> 5,10-Methylenetetrahydrofolate + NADH + H+ (R07168, EC 1.5.1.54). Catalysed by methylenetetrahydrofolate reductase (NADH): metF (IG196_27035).
- 2-Dehydro-3-deoxy-6-phospho-D-gluconate <=> D-Glyceraldehyde 3-phosphate + Pyruvate (R05605, EC 4.1.2.14). Catalysed by 2-dehydro-3-deoxyphosphogluconate aldolase / (4S)-4-hydroxy-2-oxoglutarate aldolase: eda (IG196_21465).
- 2-Methylcitrate => 2-Methyl-trans-aconitate. 2-Methylcitrate <=> 2-Methyl-trans-aconitate + H2O (R11263, EC 4.2.1.117). Catalysed by 2-methylcitrate dehydratase (2-methyl-trans-aconitate forming): acnD (IG196_22955).
- 2-Methyl-trans-aconitate <=> (Z)-But-2-ene-1,2,3-tricarboxylate (R11264, EC 5.3.3.-). Catalysed by 2-methylaconitate isomerase: prpF (IG196_22960).
- Pyruvate => Acetyl-CoA. Pyruvate + CoA + NAD+ <=> Acetyl-CoA + CO2 + NADH + H+ (R00209, EC 1.2.1.104). Catalysed by pyruvate dehydrogenase E1 component: aceE (IG196_17915), mdeB (IG196_29930); dihydrolipoyl dehydrogenase: lpdA; pyruvate dehydrogenase E2 component (dihydrolipoyllysine-residue acetyltransferase): aceF (IG196_17910).
- 2-Oxoglutarate => Succinyl-CoA. 2-Oxoglutarate + CoA + NAD+ <=> Succinyl-CoA + CO2 + NADH + H+ (R08549, EC 1.2.1.105). Catalysed by dihydrolipoyl dehydrogenase: lpdA; 2-oxoglutarate dehydrogenase E2 component (dihydrolipoamide succinyltransferase): odhB (IG196_17850).
- alpha-D-Glucose 6-phosphate <=> beta-D-Fructose 6-phosphate (R02740, EC 5.3.1.9). Catalysed by glucose-6-phosphate isomerase: pgi.
- Formate => CO2. Formate + NAD+ <=> H+ + CO2 + NADH (R00519, EC 1.17.1.9). Catalysed by formate dehydrogenase subunit gamma: IG196_09025.
- D-Gluconic acid => 6-Phospho-D-gluconate. ATP + D-Gluconic acid <=> ADP + 6-Phospho-D-gluconate (R01737, EC 2.7.1.12). Catalysed by gluconokinase: IG196_21490.
- Formaldehyde => Formate. S-Formylglutathione + H2O <=> Formate + Glutathione (R00527, EC 3.1.2.12). Catalysed by S-formylglutathione hydrolase: fghA (IG196_09565), fghA (IG196_25050).
- Formaldehyde => Formate. S-(Hydroxymethyl)glutathione + NAD+ <=> S-Formylglutathione + NADH + H+ (R06983, EC 1.1.1.284). Catalysed by S-(hydroxymethyl)glutathione dehydrogenase / alcohol dehydrogenase: IG196_25055.

## Modules complete in this genome
- Cysteine biosynthesis, serine => cysteine (M00021)
- Citrate cycle, first carbon oxidation, oxaloacetate => 2-oxoglutarate (M00010)
- Citrate cycle, second carbon oxidation, 2-oxoglutarate => oxaloacetate (M00011)
- Glyoxylate cycle (M00012)
- Glycolysis, core module involving three-carbon compounds (M00002)
- Pentose phosphate pathway, oxidative phase, glucose-6P => ribulose-5P (M00006)
- Glycolysis (Embden-Meyerhof pathway), glucose => pyruvate (M00001)
- Pentose phosphate pathway, non-oxidative phase, fructose-6P => ribose-5P (M00007)
- Entner-Doudoroff pathway, glucose-6P => glyceraldehyde-3P + pyruvate (M00008)
- Glycine cleavage system (M00621)
- Pyruvate oxidation, pyruvate => acetyl-CoA (M00307)
- Methylcitrate cycle (M00982)
